One subsystem of microbacterium_CSC_031_model annotated_curated (pnnl-predictive-phenomics/concerto), a genome-scale metabolic model of an organism or community that the file does not name: 24 reactions.
The model file names no subsystems; reactions are grouped by the subsystem or pathway that their identifiers have in BiGG, VMH, KEGG or MetaCyc, so a group may be only a fragment of its pathway.

- 4-Aminobutanoate [C_p] + ATP [C_c] + H2O [cytosol] → 4-Aminobutanoate [C_c] + ADP [C_c] + H+ [cytosol] + Phosphate [C_c]. GABA transport via ABC system  periplasm, no gene assigned.
- L-alanine-L-glutamate [C_p] + ATP [C_c] + H2O [cytosol] → L-alanine-L-glutamate [C_c] + ADP [C_c] + H+ [cytosol] + Phosphate [C_c]. L Alaninylglutamate  LalaLglu  transport via ABC system  periplasm, no gene assigned.
- L alaninylhistidine [C_p] + ATP [C_c] + H2O [cytosol] → ADP [C_c] + L alaninylhistidine [C_c] + H+ [cytosol] + Phosphate [C_c]. L Alaninylhistidine  Ala His  transport via ABC system  periplasm, no gene assigned.
- L alaninylleucine [C_p] + ATP [C_c] + H2O [cytosol] → ADP [C_c] + L alaninylleucine [C_c] + H+ [cytosol] + Phosphate [C_c]. L Alaninylleucine  Ala Leu  transport via ABC system  periplasm, no gene assigned.
- L alaninylthreonine [C_p] + ATP [C_c] + H2O [cytosol] → ADP [C_c] + L alaninylthreonine [C_c] + H+ [cytosol] + Phosphate [C_c]. L Alaninylthreonine  Ala thr  transport via ABC system  periplasm, no gene assigned.
- L alaninyltryptophan [C_p] + ATP [C_c] + H2O [cytosol] → ADP [C_c] + L alaninyltryptophan [C_c] + H+ [cytosol] + Phosphate [C_c]. L Alaninyltryptophan  Ala Trp  transport via ABC system  periplasm, no gene assigned.
- ATP [C_c] + Beta alanylL alanine [C_p] + H2O [cytosol] → ADP [C_c] + Beta alanylL alanine [C_c] + H+ [cytosol] + Phosphate [C_c]. Beta alanyl L alanine transport via ABC system  periplasm, no gene assigned.
- ATP [C_c] + Beta alanyl beta alanine [C_p] + H2O [cytosol] → ADP [C_c] + Beta alanyl beta alanine [C_c] + H+ [cytosol] + Phosphate [C_c]. Beta alanyl beta alanine transport via ABC system  periplasm, no gene assigned.
- ATP [C_c] + Beta alanylL glycine [C_p] + H2O [cytosol] → ADP [C_c] + Beta alanylL glycine [C_c] + H+ [cytosol] + Phosphate [C_c]. Beta alanyl L glycine transport via ABC system  periplasm, no gene assigned.
- ATP [C_c] + Beta alanylL leucine [C_p] + H2O [cytosol] → ADP [C_c] + Beta alanylL leucine [C_c] + H+ [cytosol] + Phosphate [C_c]. Beta alanyl L leucine transport via ABC system  periplasm, no gene assigned.
- ATP [C_c] + Beta Alaninamide [C_p] + H2O [cytosol] → ADP [C_c] + Beta Alaninamide [C_c] + H+ [cytosol] + Phosphate [C_c]. Beta alanyl L alanine transport via ABC system  periplasm, no gene assigned.
- ATP [C_c] + L-Carnosine [C_p] + H2O [cytosol] → ADP [C_c] + L-Carnosine [C_c] + H+ [cytosol] + Phosphate [C_c]. Carnosine transport via ABC system  periplasm, no gene assigned.
- ATP [C_c] + L glycinylglutamine [C_p] + H2O [cytosol] → ADP [C_c] + L glycinylglutamine [C_c] + H+ [cytosol] + Phosphate [C_c]. L Glycinylglutamine  Gly Gln  transport via ABC system  periplasm, no gene assigned.
- ATP [C_c] + L glycinylglutamate [C_p] + H2O [cytosol] → ADP [C_c] + L glycinylglutamate [C_c] + H+ [cytosol] + Phosphate [C_c]. L Glycinylglutamate  Gly Glu  transport via ABC system  periplasm, no gene assigned.
- ATP [C_c] + Glycylglycine [C_p] + H2O [cytosol] → ADP [C_c] + Glycylglycine [C_c] + H+ [cytosol] + Phosphate [C_c]. L Glycinilglycine  Gly Gly  transport via ABC system  periplasm, no gene assigned.
- ATP [C_c] + L Glycinylmethionine [C_p] + H2O [cytosol] → ADP [C_c] + L Glycinylmethionine [C_c] + H+ [cytosol] + Phosphate [C_c]. L Glycinylmethionine  Gly Met  transport via ABC system  periplasm, no gene assigned.
- ATP [C_c] + Glycylphenylalanine [C_p] + H2O [cytosol] → ADP [C_c] + Glycylphenylalanine [C_c] + H+ [cytosol] + Phosphate [C_c]. L Glycinilphenylalanin  Gly Phe  transport via ABC system  periplasm, no gene assigned.
- ATP [C_c] + L glycinylserine [C_p] + H2O [cytosol] → ADP [C_c] + L glycinylserine [C_c] + H+ [cytosol] + Phosphate [C_c]. L Glycinylserine  Gly Ser  transport via ABC system  periplasm, no gene assigned.
- ATP [C_c] + H2O [cytosol] + L histidinylglycine [C_p] → ADP [C_c] + H+ [cytosol] + L histidinylglycine [C_c] + Phosphate [C_c]. L Histidinylglycine  His Gly  transport via ABC system  periplasm, no gene assigned.
- ATP [C_c] + H2O [cytosol] + L histidinylhistidine [C_p] → ADP [C_c] + H+ [cytosol] + L histidinylhistidine [C_c] + Phosphate [C_c]. L Histidinylhistidine  His His  transport via ABC system  periplasm, no gene assigned.
- ATP [C_c] + H2O [cytosol] + Leucylleucine [C_p] → ADP [C_c] + H+ [cytosol] + Leucylleucine [C_c] + Phosphate [C_c]. L leucylleucine  leuleu  transport via ABC system  periplasm, no gene assigned.
- ATP [C_c] + H2O [cytosol] + Phenylacetaldehyde [C_p] → ADP [C_c] + H+ [cytosol] + Phenylacetaldehyde [C_c] + Phosphate [C_c]. Phenylacetaldehyde transport via ABC system  periplasm, no gene assigned.
- ATP [C_c] + H2O [cytosol] + Phenethylamine [C_p] → ADP [C_c] + H+ [cytosol] + Phenethylamine [C_c] + Phosphate [C_c]. Phenyl ethylamine transport via ABC system  periplasm, no gene assigned.
- ATP [C_c] + H2O [cytosol] + Pentanesulfonate [C_p] → ADP [C_c] + H+ [cytosol] + Pentanesulfonate [C_c] + Phosphate [C_c]. Pentanesulfonate transport via ABC system  periplasm, no gene assigned.

Subsystem: Transport, ABC system